One subsystem of Model Exported from COBRA Toolbox (hongzhonglu/yeast_GEM_multi_omics_analysis), a genome-scale metabolic model of Saccharomyces cerevisiae S288C: 8 reactions.

reaction | equation | compartment | EC | gene rule | PMID
1-phosphatidyl-1D-myo-inositol 3,5-bisphosphate (1-16:0, 2-16:1) transport, vacuolar membrane-cell envelope | 1-phosphatidyl-1D-myo-inositol 3,5-bisphosphate (1-16:0, 2-16:1) (s_3416) <=> 1-phosphatidyl-1D-myo-inositol 3,5-bisphosphate (1-16:0, 2-16:1) (s_3592) | cytoplasm | - | - | -
1-phosphatidyl-1D-myo-inositol 3,5-bisphosphate (1-16:1, 2-16:1) transport, vacuolar membrane-cell envelope | 1-phosphatidyl-1D-myo-inositol 3,5-bisphosphate (1-16:1, 2-16:1) (s_3417) <=> 1-phosphatidyl-1D-myo-inositol 3,5-bisphosphate (1-16:1, 2-16:1) (s_3593) | cytoplasm | - | - | -
1-phosphatidyl-1D-myo-inositol 3,5-bisphosphate (1-18:0, 2-16:1) transport, vacuolar membrane-cell envelope | 1-phosphatidyl-1D-myo-inositol 3,5-bisphosphate (1-18:0, 2-16:1) (s_3418) <=> 1-phosphatidyl-1D-myo-inositol 3,5-bisphosphate (1-18:0, 2-16:1) (s_3594) | cytoplasm | - | - | -
1-phosphatidyl-1D-myo-inositol 3,5-bisphosphate (1-18:1, 2-16:1) transport, vacuolar membrane-cell envelope | 1-phosphatidyl-1D-myo-inositol 3,5-bisphosphate (1-18:1, 2-16:1) (s_3419) <=> 1-phosphatidyl-1D-myo-inositol 3,5-bisphosphate (1-18:1, 2-16:1) (s_3595) | cytoplasm | - | - | -
1-phosphatidyl-1D-myo-inositol 3,5-bisphosphate (1-16:0, 2-18:1) transport, vacuolar membrane-cell envelope | 1-phosphatidyl-1D-myo-inositol 3,5-bisphosphate (1-16:0, 2-18:1) (s_3420) <=> 1-phosphatidyl-1D-myo-inositol 3,5-bisphosphate (1-16:0, 2-18:1) (s_3596) | cytoplasm | - | - | -
1-phosphatidyl-1D-myo-inositol 3,5-bisphosphate (1-16:1, 2-18:1) transport, vacuolar membrane-cell envelope | 1-phosphatidyl-1D-myo-inositol 3,5-bisphosphate (1-16:1, 2-18:1) (s_3421) <=> 1-phosphatidyl-1D-myo-inositol 3,5-bisphosphate (1-16:1, 2-18:1) (s_3597) | cytoplasm | - | - | -
1-phosphatidyl-1D-myo-inositol 3,5-bisphosphate (1-18:0, 2-18:1) transport, vacuolar membrane-cell envelope | 1-phosphatidyl-1D-myo-inositol 3,5-bisphosphate (1-18:0, 2-18:1) (s_3422) <=> 1-phosphatidyl-1D-myo-inositol 3,5-bisphosphate (1-18:0, 2-18:1) (s_3598) | cytoplasm | - | - | -
1-phosphatidyl-1D-myo-inositol 3,5-bisphosphate (1-18:1, 2-18:1) transport, vacuolar membrane-cell envelope | 1-phosphatidyl-1D-myo-inositol 3,5-bisphosphate (1-18:1, 2-18:1) (s_3423) <=> 1-phosphatidyl-1D-myo-inositol 3,5-bisphosphate (1-18:1, 2-18:1) (s_3599) | cytoplasm | - | - | -

Subsystem: Transport [vm, ce]